Exchange and demand reactions in Sphingomonas taxi
Subsystem of KBase model GCF_000764535.1, a genome-scale metabolic model of Sphingomonas taxi. It holds 93 reactions.

Boundary reactions, extracellular space, leaves the system: Gly-Gln; BET; Gly-Cys; D-Mannitol; Ubiquinone-8; L-methionine R-oxide; Deoxyguanosine; Gly-Met; Thymidine; Inosine; gly-asp-L; Vitamin B12; N-Acetyl-D-glucosamine; Fumarate; Deoxycytidine; Gly-Phe; D-Methionine; Sorbitol; Sucrose; Maltose; Nitrite; Ala-His; Adenosine; Ursin; Uridine; Cys-Gly; L-Malate; Ala-Gln; Cd2+; Cbl; L-alanylglycine; D-Galacturonate; Ala-Leu; L-Methionine S-oxide; L-Glutamate; GLUM; L-Methionine; Arsenate; CO2; Succinate; Vitamin B12r; Gly-Tyr; ala-L-asp-L; Gly-Leu; ala-L-glu-L; Nitrate; gly-glu-L; Cytidine; Deoxyadenosine; met-L-ala-L; Malonate; Glucuronate; Deoxyinosine; Xylose; Ubiquinol-8; 4-Hydroxy-benzylalcohol; Arsenite; gly-pro-L; PPi; TRHL; L-Proline; Deoxyuridine; Salicin; Dulcose; D-Mannose; L-Phenylalanine; 2-Oxoglutarate; Nicotinamide ribonucleotide; L-Rhamnose; ala-L-Thr-L; gly-asn-L; D-Fructose.

Boundary reactions, extracellular space, both ways: Fe2+; Ca2+; O2; H+; Sulfate; Cl-; Mn2+; fe3; K+; Co2+; Phosphate; Cu2+; Mg; Zn2+; D-Glucose; NH3; Na+; H2O.

Boundary reactions, cytosol, leaves the system: Biomass; glycogen(n-1); S-Adenosyl-4-methylthio-2-oxobutanoate.